Reactions with no subsystem in Bilophila sp. 4_1_30 (part 1 of 2)
Subsystem of 693988.0 (lanl/friendlyNets), a genome-scale metabolic model of Bilophila sp. 4_1_30. It holds 285 reactions and 213 genes.

reaction | equation | compartment | EC | gene rule | PMID
rxn10298_c0: palmitoyl-lipoteichoic acid synthesis (n=24), linked, glucose substituted | 24 UDP-glucose + Palmitoyllipoteichoic acid (n=24), linked, unsubstituted ⇌ 24 UDP + Palmitoyllipoteichoic acid (n=24), linked, glucose substituted | cytosol | 2.4.1.52 | EGW43880.1 | -
rxn05250_c0: FACOAL160(ISO) | fa6 + ATP + CoA → AMP + fa6coa + PPi | cytosol | 6.2.1.3 | EGW42883.1 or EGW45207.1 | -
rxn05457_c0: [Acyl-carrier-protein] acetyltransferase | Myristoyl-ACP + CoA ⇌ Myristoyl-CoA + ACP | cytosol | - | EGW42778.1 | -
rxn05459_c0: stearyl-ACP:[acyl-carrier-protein] transferase | Octodecanoyl-ACP + CoA + H+ ⇌ strcoa + ACP | cytosol | 2.3.1.3 | EGW42778.1 | -
rxn08017_c0: acyl-[acyl-carrier-protein] synthetase  (n-C16:1) | hexadecenoate + ATP + ACP → Hexadecenoyl-ACP + PPi + AMP + 2 H+ | cytosol | 6.2.1.20 | EGW44299.1 or EGW43234.1 or EGW44299.1 | -
rxn08016_c0: palmitate-[acyl-carrier-protein] ligase | Palmitate + ATP + ACP → Palmitoyl-ACP + PPi + AMP + 2 H+ | cytosol | 6.2.1.20 | EGW44299.1 or EGW44299.1 | -
rxn08549_c0: glycerol-3-phosphate acyltransferase (C16:0) | 2 H+ + Glycerol-3-phosphate + Palmitoyl-ACP → 1-hexadecanoyl-sn-glycerol 3-phosphate + ACP | cytosol | 2.3.1.15 | EGW43234.1 | -
rxn08022_c0: acyl-[acyl-carrier-protein] synthetase  (n-C8:0) | octanoate + ATP + ACP → Octanoyl-ACP + PPi + AMP + H+ | cytosol | 6.2.1.20, 6.2.1.47 | EGW44299.1 or EGW44299.1 | -
rxn08020_c0: laurate-[acyl-carrier-protein] ligase | ddca + ATP + ACP → PPi + AMP + H+ + Dodecanoyl-ACP | cytosol | 6.2.1.20 | EGW44299.1 or EGW44299.1 or EGW43234.1 | -
rxn08546_c0: glycerol-3-phosphate acyltransferase (C12:0) | Glycerol-3-phosphate + Dodecanoyl-ACP → 1-dodecanoyl-sn-glycerol 3-phosphate + ACP | cytosol | 2.3.1.15 | EGW43234.1 | -
rxn08015_c0: acyl-[acyl-carrier-protein] synthetase  (n-C14:1) | ATP + ACP + tetradecenoate → PPi + AMP + 2 H+ + Tetradecenoyl-ACP | cytosol | 6.2.1.20 | EGW43234.1 | -
rxn08548_c0: glycerol-3-phosphate acyltransferase (C14:1) | Tetradecenoyl-ACP + 2 H+ + Glycerol-3-phosphate → 1-tetradec-7-enoyl-sn-glycerol 3-phosphate + ACP | cytosol | 2.3.1.15 | EGW43234.1 | -
bio1: biomass | 0.00280616 Mn2+ + 0.0250106 core oligosaccharide lipid A + 0.0311453 Stearoylcardiolipin (B. subtilis) + 0.00280616 Calomide + 0.00280616 Tetrahydrofolate + 0.00280616 Ubiquinone-8 + 0.00280616 Heme + 0.00280616 Fe2+ + 0.0250106 Peptidoglycan polymer (n subunits) + 0.00280616 Menaquinone 8 + 0.00280616 Riboflavin + 0.00280616 NAD + 0.00280616 Siroheme + 40.1102 ATP + 0.219088 L-Glutamate + 0.0908319 UTP + 0.00280616 FMN + 0.00280616 Spermidine + 0.00280616 CoA + 0.0311453 phosphatidylethanolamine dioctadecanoyl + 0.0311453 Phosphatidylglycerol dioctadecanoyl + 0.00280616 Sulfate + 0.427934 L-Alanine + DNA replication + 0.00280616 Zn2+ + 0.211073 L-Threonine + 0.00280616 10-Formyltetrahydrofolate + 0.00280616 Pyridoxal phosphate + 0.00280616 BIOT + 0.00280616 ACP + 0.246697 L-Arginine + 0.00280616 S-Adenosyl-L-methionine + 0.0157642 TTP + Protein biosynthesis + 0.135407 GTP + 0.375389 L-Leucine + 0.00280616 GSH + 0.00280616 Co2+ + 0.00280616 Cu2+ + 0.200831 L-Aspartate + 0.184355 L-Proline + 0.0841036 CTP + 0.00280616 2-Demethylmenaquinone 8 + 0.241799 L-Isoleucine + 0.219088 L-Glutamine + 0.00280616 NADP + 0.00280616 5-Methyltetrahydrofolate + 0.00280616 Ca2+ + 0.50987 Glycine + 0.154519 L-Phenylalanine + RNA transcription + 0.00280616 Putrescine + 0.0162769 dCTP + 0.200831 L-Asparagine + 0.127801 L-Methionine + 0.00280616 UDP-N-acetylglucosamine + 0.0157642 dATP + 0.00280616 Cl- + 0.352233 L-Valine + 0.0250106 Bactoprenyl diphosphate + 0.120677 L-Tyrosine + 0.0472019 L-Tryptophan + 0.0162769 dGTP + 0.00280616 fe3 + 0.0761465 L-Cysteine + 0.00280616 TPP + 0.0792636 L-Histidine + 35.5403 H2O + 0.00280616 FAD + 0.179456 L-Serine + 0.00280616 K+ + 0.285438 L-Lysine + 0.00280616 Mg → Biomass + 0.00280616 apo-ACP + 40 ADP + 40 H+ + 0.4846 PPi + 39.9972 Phosphate + 0.00280616 Dimethylbenzimidazole + 0.0250106 Peptidoglycan polymer (n-1 subunits) + 0.00280616 Cobinamide | cytosol | - | - | -
rxn10199_c0: Peptidoglycan subunit synthesis | Peptidoglycan polymer (n-1 subunits) + Undecaprenyl-diphospho-N-acetylmuramoyl--N-acetylglucosamine-L-ala-D-glu-meso-2-6-diaminopimeloyl-D-ala-D-ala ⇌ Bactoprenyl diphosphate + Peptidoglycan polymer (n subunits) | cytosol | - | EGW44438.1 or EGW43714.1 or EGW43740.1 | -
rxn13783_c0: DNA replication | → DNA replication | cytosol | - | EGW45075.1 or ((EGW43802.1 or EGW42225.1) and (EGW43313.1 or EGW45547.1) and EGW43086.1 and (EGW45146.1 or EGW43074.1 or EGW45037.1 or EGW44671.1 or EGW44779.1) and EGW43252.1 and EGW45545.1 and EGW44847.1 and EGW45544.1 and EGW45546.1 and EGW45391.1) | -
rxn07966_c0: 2-acyl-glycerophospho-glycerol acyltransferase (n-C18:1) | octadecenoate + 2-Acyl-sn-glycero-3-phosphoglycerol octadec-11-enoyl + ATP → Phosphatidylglycerol dioctadec-11-enoyl + PPi + AMP + H+ | cytosol | 2.3.1.40 | EGW44299.1 or EGW44299.1 | -
rxn12637_c0: aminopeptidase | gly-asp-L + H2O ⇌ Glycine + L-Aspartate | cytosol | 3.4.13.18 | EGW44298.1 or EGW43486.1 or EGW43632.1 or EGW45763.1 or EGW45890.1 or EGW42236.1 or EGW45661.1 or EGW44298.1 or EGW43486.1 or EGW43632.1 | -
rxn12846_c0: Gly-Phe aminopeptidase | Gly-Phe + H2O ⇌ L-Phenylalanine + Glycine | cytosol | 3.4.11.2 | EGW44298.1 or EGW43486.1 or EGW43632.1 or EGW45763.1 or EGW45890.1 or EGW42236.1 or EGW45661.1 or EGW44298.1 or EGW43486.1 or EGW43632.1 | -
rxn12641_c0: aminopeptidase | L-alanylglycine + H2O ⇌ L-Alanine + Glycine | cytosol | 3.4.13.18 | EGW44298.1 or EGW43486.1 or EGW43632.1 or EGW45763.1 or EGW45890.1 or EGW42236.1 or EGW45661.1 or EGW44298.1 or EGW43486.1 or EGW43632.1 | -
rxn12847_c0: Gly-Try aminopeptidase | Gly-Tyr + H2O ⇌ L-Tyrosine + Glycine | cytosol | 3.4.11.2 | EGW44298.1 or EGW43486.1 or EGW43632.1 or EGW45763.1 or EGW45890.1 or EGW42236.1 or EGW45661.1 or EGW44298.1 or EGW43486.1 or EGW43632.1 | -
rxn12646_c0: aminopeptidase | Gly-Gln + H2O ⇌ Glycine + L-Glutamine | cytosol | 3.4.13.18 | EGW44298.1 or EGW43486.1 or EGW43632.1 or EGW45763.1 or EGW45890.1 or EGW42236.1 or EGW45661.1 or EGW44298.1 or EGW43486.1 or EGW43632.1 | -
rxn12844_c0: Gly-Cys aminopeptidase | Gly-Cys + H2O ⇌ Glycine + L-Cysteine | cytosol | 3.4.11.2 | EGW44298.1 or EGW43486.1 or EGW43632.1 or EGW45763.1 or EGW45890.1 or EGW42236.1 or EGW45661.1 or EGW44298.1 or EGW43486.1 or EGW43632.1 | -
rxn12634_c0: methionyl aminopeptidase | gly-glu-L + H2O ⇌ L-Glutamate + Glycine | cytosol | - | EGW44298.1 or EGW43486.1 or EGW43632.1 or EGW45763.1 or EGW45890.1 or EGW42236.1 or EGW45661.1 or EGW44298.1 or EGW43486.1 or EGW43632.1 | -
rxn01210_c0: 10-Formyltetrahydrofolate:L-glutamate ligase (ADP-forming) | 10-Formyltetrahydrofolate + ATP + L-Glutamate → 10-Formyl-THF-L-glutamate + ADP + Phosphate + H+ | cytosol | 6.3.2.12, 6.3.2.17 | EGW42284.1 and EGW42284.1 | -
rxn12640_c0: methionyl aminopeptidase | ala-L-glu-L + H2O ⇌ L-Glutamate + L-Alanine | cytosol | - | EGW44298.1 or EGW43486.1 or EGW43632.1 or EGW45763.1 or EGW45890.1 or EGW42236.1 or EGW45661.1 or EGW44298.1 or EGW43486.1 or EGW43632.1 | -
rxn12644_c0: methionyl aminopeptidase | ala-L-Thr-L + H2O ⇌ L-Threonine + L-Alanine | cytosol | - | EGW44298.1 or EGW43486.1 or EGW43632.1 or EGW45763.1 or EGW45890.1 or EGW42236.1 or EGW45661.1 or EGW44298.1 or EGW43486.1 or EGW43632.1 | -
rxn12639_c0: aminopeptidase | Ala-Gln + H2O ⇌ L-Alanine + L-Glutamine | cytosol | 3.4.13.18 | EGW44298.1 or EGW43486.1 or EGW43632.1 or EGW45763.1 or EGW45890.1 or EGW42236.1 or EGW45661.1 or EGW44298.1 or EGW43486.1 or EGW43632.1 | -
rxn12633_c0: aminopeptidase | ala-L-asp-L + H2O ⇌ L-Alanine + L-Aspartate | cytosol | 3.4.13.18 | EGW44298.1 or EGW43486.1 or EGW43632.1 or EGW45763.1 or EGW45890.1 or EGW42236.1 or EGW45661.1 or EGW44298.1 or EGW43486.1 or EGW43632.1 | -
rxn12642_c0: aminopeptidase | Ala-His + H2O ⇌ L-Alanine + L-Histidine | cytosol | 3.4.13.18 | EGW44298.1 or EGW43486.1 or EGW43632.1 or EGW45763.1 or EGW45890.1 or EGW42236.1 or EGW45661.1 or EGW44298.1 or EGW43486.1 or EGW43632.1 | -
rxn12636_c0: methionyl aminopeptidase | met-L-ala-L + H2O + H+ ⇌ L-Alanine + L-Methionine | cytosol | - | EGW44298.1 or EGW43486.1 or EGW43632.1 or EGW45763.1 or EGW45890.1 or EGW42236.1 or EGW45661.1 or EGW44298.1 or EGW43486.1 or EGW43632.1 | -
rxn12635_c0: aminopeptidase | Gly-Met + H2O ⇌ Glycine + L-Methionine | cytosol | 3.4.13.18 | EGW44298.1 or EGW43486.1 or EGW43632.1 or EGW45763.1 or EGW45890.1 or EGW42236.1 or EGW45661.1 or EGW44298.1 or EGW43486.1 or EGW43632.1 | -
rxn12845_c0: Gly-Leu aminopeptidase | Gly-Leu + H2O ⇌ Glycine + L-Leucine | cytosol | 3.4.11.2 | EGW44298.1 or EGW43486.1 or EGW43632.1 or EGW45763.1 or EGW45890.1 or EGW42236.1 or EGW45661.1 or EGW44298.1 or EGW43486.1 or EGW43632.1 | -
rxn12645_c0: methionyl aminopeptidase | gly-asn-L + H2O ⇌ Glycine + L-Asparagine | cytosol | - | EGW44298.1 or EGW43486.1 or EGW43632.1 or EGW45763.1 or EGW45890.1 or EGW42236.1 or EGW45661.1 or EGW44298.1 or EGW43486.1 or EGW43632.1 | -
rxn08172_c0: L-allo-threonine dehydrogenase | L-Allothreonine + NADP ⇌ L-2-Amino-acetoacetate + NADPH + H+ | cytosol | - | EGW45502.1 | -
rxn10126_c0: succinate dehyrdogenase | FADH2 + Ubiquinone-8 → FAD + H+ + Ubiquinol-8 | cytosol | - | EGW46043.1 | -
rxn08084_c0: 1-tetradecanoyl-sn-glycerol 3-phosphate O-acyltransferase (n-C14:0) | 1-tetradecanoyl-sn-glycerol 3-phosphate + H+ + Myristoyl-ACP → 1,2-ditetradecanoyl-sn-glycerol 3-phosphate + ACP | cytosol | 2.3.1.51 | EGW43732.1 | -
rxn08307_c0: CDP-diacylglycerol synthetase (n-C14:0) | CTP + 1,2-ditetradecanoyl-sn-glycerol 3-phosphate → PPi + H+ + CDP-1,2-ditetradecanoylglycerol | cytosol | 2.7.7.41 | EGW44816.1 | -
rxn09206_c0: Phosphatidylserine syntase (n-C14:0) | CDP-1,2-ditetradecanoylglycerol + L-Serine → phosphatidylserine ditetradecanoyl + CMP + 2 H+ | cytosol | 2.7.8.8 | EGW45647.1 | -
rxn09198_c0: Phosphatidylserine decarboxylase (n-C14:0) | 2 H+ + phosphatidylserine ditetradecanoyl → phosphatidylethanolamine ditetradecanoyl + CO2 | cytosol | 4.1.1.65 | EGW45648.1 | -
rxn09109_c0: Phosphatidylglycerol synthase (n-C14:0) | Glycerol-3-phosphate + CDP-1,2-ditetradecanoylglycerol ⇌ CMP + Phosphatidylglycerophosphate ditetradecanoyl | cytosol | 2.7.8.5 | EGW42756.1 | -
rxn09102_c0: phosphatidylglycerol phosphate phosphatase (n-C14:0) | Phosphatidylglycerophosphate ditetradecanoyl + H2O → Phosphatidylglycerol ditetradecanoyl + Phosphate + H+ | cytosol | 3.1.3.27 | EGW45060.1 | -
rxn07948_c0: 2-acyl-glycerophospho-ethanolamine acyltransferase (n-C14:1) | tetradecenoate + 2-Acyl-sn-glycero-3-phosphoethanolamine tetradec-7-enoyl + ATP → phosphatidylethanolamine ditetradec-7-enoyl + PPi + AMP + H+ | cytosol | 2.3.1.40 | EGW44299.1 or EGW44299.1 | -
rxn00816_c0: Lactose galactohydrolase | LACT + H2O ⇌ D-Glucose + Galactose | cytosol | 3.2.1.108, 3.2.1.23 | EGW45445.1 | -
rxn00671_c0: 2-Methyl-3-oxopropanoate:NAD+ oxidoreductase (CoA-propanoylating) | 3-Oxo-2-methylpropanoate + NAD + CoA ⇌ Propionyl-CoA + NADH + CO2 | cytosol | 1.2.1.27 | EGW45029.1 | -
rxn11944_c0: Methyltransferase | Tetrahydropteroyltri-L-glutamate + S-Adenosyl-L-methionine → 5-Methyltetrahydropteroyltri-L-glutamate + S-Adenosyl-homocysteine + H+ | cytosol | 2.1.1.- | EGW42390.1 or EGW42389.1 | -
rxn04046_c0: Cobalt-precorrin-2 C(20)-methyltransferase | S-Adenosyl-L-methionine + 2 H+ + Cobalt-precorrin 2 ⇌ S-Adenosyl-homocysteine + Cobalt-precorrin 3 | cytosol | 2.1.1.151 | EGW44744.1 | -
rxn04016_c0: S-adenosyl-L-methionine:(E)-prop-1-ene-1,2,3-tricarboxylate 2'-O-methyltransferase | trans-Aconitate + S-Adenosyl-L-methionine ⇌ (E)-3-(Methoxycarbonyl)pent-2-enedioate + S-Adenosyl-homocysteine | cytosol | 2.1.1.144 | EGW46073.1 | -
rxn08296_c0: diacylglycerol kinase (n-C14:1) | 1,2-Diacyl-sn-glycerol ditetradec-7-enoyl + ATP → 1,2-ditetradec-7-enoyl-sn-glycerol 3-phosphate + ADP | cytosol | 2.7.1.107 | EGW44900.1 | -
rxn08308_c0: CDP-diacylglycerol synthetase (n-C14:1) | CTP + 1,2-ditetradec-7-enoyl-sn-glycerol 3-phosphate → CDP-1,2-ditetradec-7-enoylglycerol + PPi + H+ | cytosol | 2.7.7.41 | EGW44816.1 | -
rxn09110_c0: Phosphatidylglycerol synthase (n-C14:1) | Glycerol-3-phosphate + CDP-1,2-ditetradec-7-enoylglycerol ⇌ CMP + Phosphatidylglycerophosphate ditetradec-7-enoyl | cytosol | 2.7.8.5 | EGW42756.1 | -
rxn09103_c0: phosphatidylglycerol phosphate phosphatase (n-C14:1) | Phosphatidylglycerophosphate ditetradec-7-enoyl + H2O → Phosphatidylglycerol ditetradec-7-enoyl + Phosphate + H+ | cytosol | 3.1.3.27 | EGW45060.1 | -
rxn09207_c0: Phosphatidylserine syntase (n-C14:1) | L-Serine + CDP-1,2-ditetradec-7-enoylglycerol → CMP + 2 H+ + phosphatidylserine ditetradec-7-enoyl | cytosol | 2.7.8.8 | EGW45647.1 | -
rxn09199_c0: Phosphatidylserine decarboxylase (n-C14:1) | phosphatidylserine ditetradec-7-enoyl + 2 H+ → CO2 + phosphatidylethanolamine ditetradec-7-enoyl | cytosol | 4.1.1.65 | EGW45648.1 | -
rxn10254_c0: anteisoheptadecanoyl-Diacylglycerol kinase | 1,2-Dianteisoheptadecanoyl-sn-glycerol + ATP ⇌ 1,2-dianteisoheptadecanoyl-sn-glycerol 3-phosphate + ADP | cytosol | 2.7.1.107 | EGW44900.1 | -
rxn10221_c0: anteisoheptadecanoyl-phosphatidate cytidylyltransferase | CTP + 1,2-dianteisoheptadecanoyl-sn-glycerol 3-phosphate → PPi + H+ + CDP-1,2-dianteisoheptadecanoylglycerol | cytosol | 2.7.7.41 | EGW44816.1 | -
rxn10227_c0: anteisoheptadecanoyl-CDPdiacylglycerol-serine O-phosphatidyltransferase | CDP-1,2-dianteisoheptadecanoylglycerol + L-Serine → Dianteisoheptadecanoylphosphatidylserine + CMP + 2 H+ | cytosol | 2.7.8.8 | EGW45647.1 | -
rxn10233_c0: anteisoheptadecanoyl-phosphatidylserine decarboxylase | 2 H+ + Dianteisoheptadecanoylphosphatidylserine → Dianteisoheptadecanoylphosphatidylethanolamine + CO2 | cytosol | 4.1.1.65 | EGW45648.1 | -
rxn10260_c0: anteisoheptadecanoyl-CDPdiacylglycerol:sn-glycerol-3-phosphate 3-phosphatidyltransferase | Glycerol-3-phosphate + CDP-1,2-dianteisoheptadecanoylglycerol ⇌ CMP + Dianteisoheptadecanoylphosphatidylglycerophosphate | cytosol | 2.7.8.5 | EGW42756.1 | -
rxn10266_c0: anteisoheptadecanoyl-Phosphatidylglycerophosphate phosphohydrolase | Dianteisoheptadecanoylphosphatidylglycerophosphate + H2O → Dianteisoheptadecanoylphosphatidylglycerol + Phosphate + H+ | cytosol | 3.1.3.27 | EGW45060.1 | -
rxn05434_c0: 6-methyl-trans-oct-2-enoyl-ACP:NAD+ oxidoreductase (A-specific) | 6-methyl-trans-oct-2-enoyl-ACP + NADH + H+ → 6-methyl-octanoyl-ACP + NAD | cytosol | 1.3.1.0 | EGW43737.1 | -
rxn08669_c0: Glycerophosphodiester phosphodiesterase (Glycerophosphoglycerol) | Glycerophosphoglycerol + H2O → Glycerol + H+ + Glycerol-3-phosphate | cytosol | 3.1.4.46 | EGW45184.1 | -
rxn10262_c0: isopentadecanoyl-CDPdiacylglycerol:sn-glycerol-3-phosphate 3-phosphatidyltransferase | Glycerol-3-phosphate + CDP-1,2-diisopentadecanoylglycerol ⇌ Diisopentadecanoylphosphatidylglycerophosphate + CMP | cytosol | 2.7.8.5 | EGW42756.1 | -
rxn10268_c0: isopentadecanoyl-Phosphatidylglycerophosphate phosphohydrolase | H2O + Diisopentadecanoylphosphatidylglycerophosphate → Diisopentadecanoylphosphatidylglycerol + Phosphate + H+ | cytosol | 3.1.3.27 | EGW45060.1 | -
rxn10263_c0: anteisopentadecanoyl-CDPdiacylglycerol:sn-glycerol-3-phosphate 3-phosphatidyltransferase | Glycerol-3-phosphate + CDP-1,2-dianteisopentadecanoylglycerol ⇌ Dianteisopentadecanoylphosphatidylglycerophosphate + CMP | cytosol | 2.7.8.5 | EGW42756.1 | -
rxn10269_c0: anteisopentadecanoyl-Phosphatidylglycerophosphate phosphohydrolase | H2O + Dianteisopentadecanoylphosphatidylglycerophosphate → Dianteisopentadecanoylphosphatidylglycerol + Phosphate + H+ | cytosol | 3.1.3.27 | EGW45060.1 | -
rxn09111_c0: Phosphatidylglycerol synthase (n-C16:0) | CDP-1,2-dihexadecanoylglycerol + Glycerol-3-phosphate ⇌ Phosphatidylglycerophosphate dihexadecanoyl + CMP | cytosol | 2.7.8.5 | EGW42756.1 | -
rxn09104_c0: phosphatidylglycerol phosphate phosphatase (n-C16:0) | H2O + Phosphatidylglycerophosphate dihexadecanoyl → Phosphate + H+ + Phosphatidylglycerol dihexadecanoyl | cytosol | 3.1.3.27 | EGW45060.1 | -
rxn08120_c0: apolipoprotein N-acyltransferase (phosphatidylglycerol, periplasm) | Phosphatidylglycerol dihexadecanoyl + applipoprotein ⇌ 2-Acyl-sn-glycero-3-phosphoglycerol hexadecanoyl + H+ + Lipoprotein | cytosol | - | EGW45285.1 | -
rxn08119_c0: apolipoprotein N-acyltransferase (phosphatidylethanolamine, periplasm) | applipoprotein + phosphatidylethanolamine dihexadecanoyl ⇌ Lipoprotein + 2-Acyl-sn-glycero-3-phosphoethanolamine (n-C16:0) + H+ | cytosol | - | EGW45285.1 | -
rxn07949_c0: 2-acyl-glycerophospho-ethanolamine acyltransferase (n-C16:0) | ATP + Palmitate + 2-Acyl-sn-glycero-3-phosphoethanolamine (n-C16:0) → PPi + AMP + H+ + phosphatidylethanolamine dihexadecanoyl | cytosol | 2.3.1.40 | EGW44299.1 or EGW44299.1 | -
rxn07963_c0: 2-acyl-glycerophospho-glycerol acyltransferase (n-C16:0) | ATP + Palmitate + 2-Acyl-sn-glycero-3-phosphoglycerol hexadecanoyl → PPi + AMP + H+ + Phosphatidylglycerol dihexadecanoyl | cytosol | 2.3.1.40 | EGW44299.1 or EGW44299.1 | -
rxn09114_c0: Phosphatidylglycerol synthase (n-C18:1) | CDP-1,2-dioctadec-11-enoylglycerol + Glycerol-3-phosphate ⇌ Phosphatidylglycerophosphate dioctadec-11-enoyl + CMP | cytosol | 2.7.8.5 | EGW42756.1 | -
rxn09107_c0: phosphatidylglycerol phosphate phosphatase (n-C18:1) | H2O + Phosphatidylglycerophosphate dioctadec-11-enoyl → Phosphate + H+ + Phosphatidylglycerol dioctadec-11-enoyl | cytosol | 3.1.3.27 | EGW45060.1 | -
rxn10264_c0: isohexadecanoyl-CDPdiacylglycerol:sn-glycerol-3-phosphate 3-phosphatidyltransferase | Glycerol-3-phosphate + CDP-1,2-diisohexadecanoylglycerol ⇌ CMP + Diisohexadecanoylphosphatidylglycerophosphate | cytosol | 2.7.8.5 | EGW42756.1 | -
rxn10270_c0: isohexadecanoyl-Phosphatidylglycerophosphate phosphohydrolase | Diisohexadecanoylphosphatidylglycerophosphate + H2O → Phosphate + Diisohexadecanoylphosphatidylglycerol + H+ | cytosol | 3.1.3.27 | EGW45060.1 | -
rxn08557_c0: glycerol-3-phosphate dehydrogenase (menaquinone-8) | Glycerol-3-phosphate + Menaquinone 8 → Glycerone-phosphate + Menaquinol 8 | cytosol | 1.1.99.5 | EGW44967.1 and EGW44966.1 | -
rxn00743_c0: Glycerone phosphate phosphohydrolase (alkaline optimum) | H2O + Glycerone-phosphate → Glycerone + Phosphate | cytosol | 3.1.3.1, 3.1.3.2 | EGW44933.1 | -
rxn08527_c0: fumarate reductase | Fumarate + Menaquinol 8 ⇌ Succinate + Menaquinone 8 | cytosol | 1.3.99.1 | EGW46043.1 or EGW46043.1 | -
rxn08528_c0: fumarate reductase | Fumarate + 2-Demethylmenaquinol 8 ⇌ Succinate + 2-Demethylmenaquinone 8 | cytosol | 1.3.99.1 | EGW46043.1 or EGW46043.1 | -
rxn08976_c0: quinone reductase | 2-Demethylmenaquinone 8 + NADH + H+ → NAD + 2-Demethylmenaquinol 8 | cytosol | 1.6.5.2, 1.6.5.3 | EGW45194.1 | -
rxn09315_c0: Trimethylamine N-oxide reductase (demethylmenaquinol 8) | (CH3)3NO + H+ + 2-Demethylmenaquinol 8 ⇌ (CH3)3N + H2O + 2-Demethylmenaquinone 8 | cytosol | - | EGW42705.1 or EGW42707.1 or EGW42706.1 | -
rxn08356_c0: Dimethyl sulfoxide reductase (Demethylmenaquinol 8) | DMSO + 2-Demethylmenaquinol 8 ⇌ H2O + Methyl sulfide + 2-Demethylmenaquinone 8 | cytosol | - | EGW42705.1 or EGW42707.1 or EGW42706.1 | -
rxn08354_c0: Dimethyl sulfoxide reductase (Menaquinol 8) | DMSO + Menaquinol 8 ⇌ Methyl sulfide + H2O + Menaquinone 8 | cytosol | - | EGW42705.1 or EGW42707.1 or EGW42706.1 | -
rxn08971_c0: NADH dehydrogenase (menaquinone-8 & 0 protons) | Menaquinone 8 + NADH + H+ → Menaquinol 8 + NAD | cytosol | 1.6.5.3 | EGW45194.1 | -
rxn08656_c0: Glycolate oxidase | Glycolate + Menaquinone 8 → Glyoxalate + Menaquinol 8 | cytosol | - | EGW44386.1 or EGW42326.1 or EGW45340.1 or EGW42575.1 | -
rxn05734_c0: aldehyde dehydrogenase (glyoxylate, NAD) | H2O + NAD + Glyoxalate ⇌ Oxalate + NADH + 2 H+ | cytosol | - | EGW43995.1 | -
rxn08655_c0: Glycolate oxidase | Glycolate + Ubiquinone-8 ⇌ Glyoxalate + Ubiquinol-8 | cytosol | - | EGW44386.1 or EGW42326.1 or EGW45340.1 or EGW42575.1 | -
rxn23589_c0: RXN-13329 | NH3 + Glyoxalate → H2O + Iminoglycine | cytosol | - | - | -
rxn08657_c0: Glycolate oxidase | Glycolate + 2-Demethylmenaquinone 8 → Glyoxalate + 2-Demethylmenaquinol 8 | cytosol | - | EGW44386.1 or EGW42326.1 or EGW45340.1 or EGW42575.1 | -
rxn09113_c0: Phosphatidylglycerol synthase (n-C18:0) | Glycerol-3-phosphate + CDP-1,2-dioctadecanoylglycerol ⇌ CMP + Phosphatidylglycerophosphate dioctadecanoyl | cytosol | 2.7.8.5 | EGW42756.1 | -
rxn09106_c0: phosphatidylglycerol phosphate phosphatase (n-C18:0) | Phosphatidylglycerophosphate dioctadecanoyl + H2O → Phosphate + H+ + Phosphatidylglycerol dioctadecanoyl | cytosol | 3.1.3.27 | EGW45060.1 | -
rxn10336_c0: stearoyl-cardiolipin synthase | 2 Phosphatidylglycerol dioctadecanoyl → Glycerol + Stearoylcardiolipin (B. subtilis) | cytosol | - | - | -
rxn08668_c0: Glycerophosphodiester phosphodiesterase (Glycerophosphoserine) | Glycerophosphoserine + H2O ⇌ L-Serine + H+ + Glycerol-3-phosphate | cytosol | 3.1.4.46 | EGW45184.1 | -
rxn10231_c0: isohexadecanoyl-CDPdiacylglycerol-serine O-phosphatidyltransferase | CDP-1,2-diisohexadecanoylglycerol + L-Serine → Diisohexadecanoylphosphatidylserine + CMP + 2 H+ | cytosol | 2.7.8.8 | EGW45647.1 | -
rxn10237_c0: isohexadecanoyl-phosphatidylserine decarboxylase | 2 H+ + Diisohexadecanoylphosphatidylserine → Diisohexadecanoylphosphatidylethanolamine + CO2 | cytosol | 4.1.1.65 | EGW45648.1 | -
rxn10228_c0: isotetradecanoyl-CDPdiacylglycerol-serine O-phosphatidyltransferase | CDP-1,2-diisotetradecanoylglycerol + L-Serine → Diisotetradecanoylphosphatidylserine + CMP + 2 H+ | cytosol | 2.7.8.8 | EGW45647.1 | -
rxn10234_c0: isotetradecanoyl-phosphatidylserine decarboxylase | 2 H+ + Diisotetradecanoylphosphatidylserine → Diisotetradecanoylphosphatidylethanolamine + CO2 | cytosol | 4.1.1.65 | EGW45648.1 | -
rxn09209_c0: Phosphatidylserine syntase (n-C16:1) | CDP-1,2-dihexadec-9-enoylglycerol + L-Serine → phosphatidylserine dihexadec-9-enoyl + CMP + 2 H+ | cytosol | 2.7.8.8 | EGW45647.1 | -
rxn09201_c0: Phosphatidylserine decarboxylase (n-C16:1) | 2 H+ + phosphatidylserine dihexadec-9-enoyl → phosphatidylethanolamine dihexadec-9enoyl + CO2 | cytosol | 4.1.1.65 | EGW45648.1 | -
rxn10230_c0: anteisopentadecanoyl-CDPdiacylglycerol-serine O-phosphatidyltransferase | CDP-1,2-dianteisopentadecanoylglycerol + L-Serine → Dianteisopentadecanoylphosphatidylserine + CMP + 2 H+ | cytosol | 2.7.8.8 | EGW45647.1 | -
rxn10236_c0: anteisopentadecanoyl-phosphatidylserine decarboxylase | 2 H+ + Dianteisopentadecanoylphosphatidylserine → Dianteisopentadecanoylphosphatidylethanolamine + CO2 | cytosol | 4.1.1.65 | EGW45648.1 | -
rxn09210_c0: Phosphatidylserine syntase (n-C18:0) | L-Serine + CDP-1,2-dioctadecanoylglycerol → CMP + 2 H+ + phosphatidylserine dioctadecanoyl | cytosol | 2.7.8.8 | EGW45647.1 | -
rxn09202_c0: Phosphatidylserine decarboxylase (n-C18:0) | phosphatidylserine dioctadecanoyl + 2 H+ → CO2 + phosphatidylethanolamine dioctadecanoyl | cytosol | 4.1.1.65 | EGW45648.1 | -
rxn09205_c0: Phosphatidylserine syntase (n-C12:0) | L-Serine + CDP-1,2-didodecanoylglycerol → CMP + 2 H+ + phosphatidylserine didodecanoyl | cytosol | 2.7.8.8 | EGW45647.1 | -
rxn09197_c0: Phosphatidylserine decarboxylase (n-C12:0) | phosphatidylserine didodecanoyl + 2 H+ → phosphatidylethanolamine didodecanoyl + CO2 | cytosol | 4.1.1.65 | EGW45648.1 | -
rxn10229_c0: isopentadecanoyl-CDPdiacylglycerol-serine O-phosphatidyltransferase | L-Serine + CDP-1,2-diisopentadecanoylglycerol → CMP + 2 H+ + Diisopentadecanoylphosphatidylserine | cytosol | 2.7.8.8 | EGW45647.1 | -
rxn10235_c0: isopentadecanoyl-phosphatidylserine decarboxylase | Diisopentadecanoylphosphatidylserine + 2 H+ → Diisopentadecanoylphosphatidylethanolamine + CO2 | cytosol | 4.1.1.65 | EGW45648.1 | -
rxn10226_c0: isoheptadecanoyl-CDPdiacylglycerol-serine O-phosphatidyltransferase | CDP-1,2-diisoheptadecanoylglycerol + L-Serine → Diisoheptadecanoylphosphatidylserine + CMP + 2 H+ | cytosol | 2.7.8.8 | EGW45647.1 | -
rxn10232_c0: isoheptadecanoyl-phosphatidylserine decarboxylase | 2 H+ + Diisoheptadecanoylphosphatidylserine → Diisoheptadecanoylphosphatidylethanolamine + CO2 | cytosol | 4.1.1.65 | EGW45648.1 | -
rxn09211_c0: Phosphatidylserine syntase (n-C18:1) | L-Serine + CDP-1,2-dioctadec-11-enoylglycerol → phosphatidylserine dioctadec-11-enoyl + CMP + 2 H+ | cytosol | 2.7.8.8 | EGW45647.1 | -
rxn09203_c0: Phosphatidylserine decarboxylase (n-C18:1) | 2 H+ + phosphatidylserine dioctadec-11-enoyl → CO2 + phosphatidylethanolamine dioctadec-11-enoyl | cytosol | 4.1.1.65 | EGW45648.1 | -
rxn09208_c0: Phosphatidylserine syntase (n-C16:0) | L-Serine + CDP-1,2-dihexadecanoylglycerol → CMP + 2 H+ + phosphatidylserine dihexadecanoyl | cytosol | 2.7.8.8 | EGW45647.1 | -
rxn09200_c0: Phosphatidylserine decarboxylase (n-C16:0) | phosphatidylserine dihexadecanoyl + 2 H+ → CO2 + phosphatidylethanolamine dihexadecanoyl | cytosol | 4.1.1.65 | EGW45648.1 | -
rxn10259_c0: isoheptadecanoyl-CDPdiacylglycerol:sn-glycerol-3-phosphate 3-phosphatidyltransferase | Glycerol-3-phosphate + CDP-1,2-diisoheptadecanoylglycerol ⇌ CMP + Diisoheptadecanoylphosphatidylglycerophosphate | cytosol | 2.7.8.5 | EGW42756.1 | -
rxn10265_c0: isoheptadecanoyl-Phosphatidylglycerophosphate phosphohydrolase | Diisoheptadecanoylphosphatidylglycerophosphate + H2O → Diisoheptadecanoylphosphatidylglycerol + Phosphate + H+ | cytosol | 3.1.3.27 | EGW45060.1 | -
rxn10261_c0: isotetradecanoyl-CDPdiacylglycerol:sn-glycerol-3-phosphate 3-phosphatidyltransferase | Glycerol-3-phosphate + CDP-1,2-diisotetradecanoylglycerol ⇌ CMP + Diisotetradecanoylphosphatidylglycerophosphate | cytosol | 2.7.8.5 | EGW42756.1 | -
rxn10267_c0: isotetradecanoyl-Phosphatidylglycerophosphate phosphohydrolase | Diisotetradecanoylphosphatidylglycerophosphate + H2O → Diisotetradecanoylphosphatidylglycerol + Phosphate + H+ | cytosol | 3.1.3.27 | EGW45060.1 | -
rxn09108_c0: Phosphatidylglycerol synthase (n-C12:0) | Glycerol-3-phosphate + CDP-1,2-didodecanoylglycerol ⇌ CMP + Phosphatidylglycerophosphate didodecanoyl | cytosol | 2.7.8.5 | EGW42756.1 | -
rxn09101_c0: phosphatidylglycerol phosphate phosphatase (n-C14:0) | Phosphatidylglycerophosphate didodecanoyl + H2O → Phosphatidylglycerol didodecanoyl + Phosphate + H+ | cytosol | 3.1.3.27 | EGW45060.1 | -
rxn09112_c0: Phosphatidylglycerol synthase (n-C16:1) | Glycerol-3-phosphate + CDP-1,2-dihexadec-9-enoylglycerol ⇌ CMP + Phosphatidylglycerophosphate dihexadec-9-enoyl | cytosol | 2.7.8.5 | EGW42756.1 | -
rxn09105_c0: phosphatidylglycerol phosphate phosphatase (n-C16:1) | Phosphatidylglycerophosphate dihexadec-9-enoyl + H2O → Phosphatidylglycerol dihexadec-9-enoyl + Phosphate + H+ | cytosol | 3.1.3.27 | EGW45060.1 | -
rxn07951_c0: 2-acyl-glycerophospho-ethanolamine acyltransferase (n-C18:0) | ocdca + 2-Acyl-sn-glycero-3-phosphoethanolamine (n-C18:0) + ATP → phosphatidylethanolamine dioctadecanoyl + PPi + AMP + H+ | cytosol | 2.3.1.40 | EGW44299.1 or EGW44299.1 | -
rxn07965_c0: 2-acyl-glycerophospho-glycerol acyltransferase (n-C18:0) | 2-Acyl-sn-glycero-3-phosphoglycerol octadecanoyl + ATP + ocdca → Phosphatidylglycerol dioctadecanoyl + PPi + AMP + H+ | cytosol | 2.3.1.40 | EGW44299.1 or EGW44299.1 | -
rxn05437_c0: 12-methyl-trans-tetra-dec-2-enoyl-ACP:NAD+ oxidoreductase (A-specific) | 12-methyl-trans-tetra-dec-2-enoyl-ACP + NADH + H+ → 12-methyl-tetra-decanoyl-ACP + NAD | cytosol | 1.3.1.0 | EGW43737.1 | -
rxn09265_c0: Spermidine acetyltransferase (N8) | Acetyl-CoA + Spermidine → N8-Acetylspermidine + CoA + H+ | cytosol | 2.3.1.57 | EGW42219.1 | -
rxn05401_c0: 13-methyl-3-oxo-tetra-decanoyl-ACP:NADP+ oxidoreductase | 13-methyl-3-oxo-tetra-decanoyl-ACP + NADPH + H+ ⇌ 13-methyl-3-hydroxy-tetra-decanoyl-ACP + NADP | cytosol | 1.1.1.0 | EGW43516.1 | -
rxn03264_c0: ATP:L-selenomethione S-adenosyltransferase | Selenomethionine + H2O + ATP → Se-Adenosylselenomethionine + Phosphate + PPi + H+ | cytosol | 2.5.1.6 | EGW45275.1 | -
rxn05418_c0: 8-methyl-3-oxo-nonanoyl-ACP:NADP+ oxidoreductase | 8-methyl-3-oxo-nonanoyl-ACP + NADPH + H+ ⇌ 8-methyl-3-hydroxy-nonanoyl-ACP + NADP | cytosol | 1.1.1.0 | EGW43516.1 | -
rxn10060_c0: NAD kinase (dTTP) | TTP + NAD → dTDP + NADP + H+ | cytosol | 2.7.1.23 | EGW42042.1 | -
rxn12638_c0: methionyl aminopeptidase | gly-pro-L + H2O → Glycine + L-Proline | cytosol | - | EGW44298.1 or EGW43486.1 or EGW43632.1 or EGW45763.1 or EGW45890.1 or EGW42236.1 or EGW45661.1 or EGW44298.1 or EGW43486.1 or EGW43632.1 | -
rxn13741_c0: proline oxidase | L-Proline + Ubiquinone-8 → H+ + 1-Pyrroline-5-carboxylate + Ubiquinol-8 | cytosol | 1.5.1.2 | EGW44365.1 | -
rxn05248_c0: FACOAL150(anteiso) | fa4 + ATP + CoA → fa4coa + PPi + AMP | cytosol | 6.2.1.3 | EGW42883.1 or EGW45207.1 | -
rxn10256_c0: isopentadecanoyl-Diacylglycerol kinase | 1,2-Diisopentadecanoyl-sn-glycerol + ATP ⇌ 1,2-diisopentadecanoyl-sn-glycerol 3-phosphate + ADP | cytosol | 2.7.1.107 | EGW44900.1 | -
rxn10223_c0: isopentadecanoyl-phosphatidate cytidylyltransferase | CTP + 1,2-diisopentadecanoyl-sn-glycerol 3-phosphate → PPi + H+ + CDP-1,2-diisopentadecanoylglycerol | cytosol | 2.7.7.41 | EGW44816.1 | -
rxn05435_c0: 8-methyl-trans-dec-2-enoyl-ACP:NAD+ oxidoreductase (A-specific) | 8-methyl-trans-dec-2-enoyl-ACP + NADH + H+ → 8-methyl-decanoyl-ACP + NAD | cytosol | 1.3.1.0 | EGW43737.1 | -
rxn08300_c0: diacylglycerol kinase (n-C18:1) | 1,2-Diacyl-sn-glycerol dioctadec-11-enoyl + ATP ⇌ 1,2-dioctadec-11-enoyl-sn-glycerol 3-phosphate + ADP | cytosol | 2.7.1.107 | EGW44900.1 | -
rxn08312_c0: CDP-diacylglycerol synthetase (n-C18:1) | CTP + 1,2-dioctadec-11-enoyl-sn-glycerol 3-phosphate → PPi + H+ + CDP-1,2-dioctadec-11-enoylglycerol | cytosol | 2.7.7.41 | EGW44816.1 | -